Path2Models BMID000000142237: One carbon pool by folate
Organism: Tetrapisispora phaffii (strain ATCC 24235 / CBS 4417 / NBRC 1672 / NRRL Y-8282 / UCD 70-5)
24 reactions and 19 genes.
The model assigns no subsystems; reactions are grouped by the KEGG pathway of their KEGG reaction, so a group may be only a fragment of its pathway. Arrows are two-way because the pipeline did not curate directions.

- (6R)-5,10-methylenetetrahydrofolate + dUMP <=> dTMP + dihydrofolate(2-) in the intracellular. 5,10-Methylenetetrahydrofolate:dUMP C-methyltransferase (EC 2.1.1.45), encoded by CDC21 [TPHA_0J01450].
- H(+) + NADH(2-) + dihydrofolate(2-) <=> (6S)-5,6,7,8-tetrahydrofolate + NAD(+) in the intracellular. 5,6,7,8-tetrahydrofolate:NAD+ oxidoreductase (EC 1.5.1.3), encoded by DFR1 [TPHA_0G01680].
- (6R)-5,10-methylenetetrahydrofolate + NAD(+) <=> NADH(2-) + (6R)-5,10-methenyltetrahydrofolate in the intracellular. 5,10-methylenetetrahydrofolate:NAD+ oxidoreductase (EC 1.5.1.15, 1.5.1.5), encoded by MTD1 [TPHA_0H01380] or MIS1 [TPHA_0A03820] or ADE3 [TPHA_0A04840].
- H2O + N(1)-(5-phospho-D-ribosyl)glycinamide(1-) + (6R)-5,10-methenyltetrahydrofolate <=> 2 H(+) + N(2)-formyl-N(1)-(5-phospho-D-ribosyl)glycinamide(2-) + (6S)-5,6,7,8-tetrahydrofolate in the intracellular. R04326 (EC 2.1.2.2), encoded by ADE8 [TPHA_0J02960].
- H(+) + N(2)-formyl-N(1)-(5-phospho-D-ribosyl)glycinamide(2-) + (6S)-5,6,7,8-tetrahydrofolate <=> 10-formyltetrahydrofolate(2-) + N(1)-(5-phospho-D-ribosyl)glycinamide(1-) in the intracellular. 10-Formyltetrahydrofolate:5'-phosphoribosylglycinamide formyltransferase (EC 2.1.2.2), encoded by ADE8 [TPHA_0J02960] or MIS1 [TPHA_0A03820] or ADE3 [TPHA_0A04840] or TPHA0G02300 [TPHA_0G02300] or ADE17 [TPHA_0G02760].
- 10-formyltetrahydrofolate(2-) + 5-amino-1-(5-phospho-D-ribosyl)imidazole-4-carboxamide(2-) <=> 5-formamido-1-(5-phospho-D-ribosyl)imidazole-4-carboxamide(2-) + (6S)-5,6,7,8-tetrahydrofolate in the intracellular. 10-Formyltetrahydrofolate:5'-phosphoribosyl-5-amino-4-imidazolecarboxamide formyltransferase (EC 2.1.2.3), encoded by TPHA0G02300 [TPHA_0G02300] or ADE17 [TPHA_0G02760] or MIS1 [TPHA_0A03820] or ADE3 [TPHA_0A04840] or ADE8 [TPHA_0J02960].
- (6R)-5,10-methylenetetrahydrofolate + H2O + glycine <=> L-serine + (6S)-5,6,7,8-tetrahydrofolate in the intracellular. 5,10-Methylenetetrahydrofolate:glycine hydroxymethyltransferase (EC 2.1.2.1), encoded by TPHA0D00410 [TPHA_0D00410] or SHM1 [TPHA_0O01370] or SHM2 [TPHA_0P00240] or GCV1 [TPHA_0M00880].
- NH4(+) + dihydrolipoylprotein + (6R)-5,10-methylenetetrahydrofolate <=> (6S)-5,6,7,8-tetrahydrofolate + S(8)-aminomethyldihydrolipoylprotein in the intracellular. S-aminomethyldihydrolipoylprotein:(6S)-tetrahydrofolate aminomethyltransferase (ammonia-forming) (EC 2.1.2.10), encoded by GCV1 [TPHA_0M00880] or TPHA0D00410 [TPHA_0D00410] or SHM1 [TPHA_0O01370] or SHM2 [TPHA_0P00240].
- H(+) + dihydrofolate(2-) + NADPH <=> NADP(+) + (6S)-5,6,7,8-tetrahydrofolate in the intracellular. 5,6,7,8-tetrahydrofolate:NADP+ oxidoreductase (EC 1.5.1.3), encoded by DFR1 [TPHA_0G01680].
- H(+) + NADPH + folate <=> dihydrofolate(2-) + NADP(+) in the intracellular. dihydrofolate:NADP+ oxidoreductase (EC 1.5.1.3), encoded by DFR1 [TPHA_0G01680].
- H(+) + NADH(2-) + folate <=> dihydrofolate(2-) + NAD(+) in the intracellular. dihydrofolate:NAD+ oxidoreductase (EC 1.5.1.3), encoded by DFR1 [TPHA_0G01680].
- H(+) + NADH(2-) + (6R)-5,10-methylenetetrahydrofolate <=> 5-methyltetrahydrofolate(2-) + NAD(+) in the intracellular. 5-methyltetrahydrofolate:NAD+ oxidoreductase (EC 1.5.1.20), encoded by MET12 [TPHA_0C01840] or MET13 [TPHA_0J01830].
- H(+) + (6R)-5,10-methylenetetrahydrofolate + NADPH <=> 5-methyltetrahydrofolate(2-) + NADP(+) in the intracellular. 5-methyltetrahydrofolate:NADP+ oxidoreductase (EC 1.5.1.20, 1.7.99.5), encoded by MET12 [TPHA_0C01840] or MET13 [TPHA_0J01830].
- L-methionine zwitterion + (6S)-5,6,7,8-tetrahydrofolate <=> homocysteine zwitterion + 5-methyltetrahydrofolate(2-) in the intracellular. 5-Methyltetrahydrofolate:L-homocysteine S-methyltransferase (EC 2.1.1.13, 2.1.1.14), encoded by MET6 [TPHA_0E00980] or SAM4 [TPHA_0G03760] or TPHA0I00260 [TPHA_0I00260].
- 2 H(+) + 2 reduced ferredoxin + (6R)-5,10-methylenetetrahydrofolate <=> 2 oxidized ferredoxin + 5-methyltetrahydrofolate(2-) in the intracellular. 5-methyltetrahydrofolate:ferredoxin oxidoreductase (EC 1.5.7.1), encoded by MET12 [TPHA_0C01840] or MET13 [TPHA_0J01830].
- (6R)-5,10-methylenetetrahydrofolate + NADP(+) <=> (6R)-5,10-methenyltetrahydrofolate + NADPH in the intracellular. 5,10-methylenetetrahydrofolate:NADP+ oxidoreductase (EC 1.5.1.5), encoded by MIS1 [TPHA_0A03820] or ADE3 [TPHA_0A04840] or MTD1 [TPHA_0H01380].
- H2O + (6R)-5,10-methenyltetrahydrofolate <=> H(+) + 10-formyltetrahydrofolate(2-) in the intracellular. 5,10-Methenyltetrahydrofolate 5-hydrolase (decyclizing) (EC 3.5.4.9, 6.3.4.3), encoded by MIS1 [TPHA_0A03820] or ADE3 [TPHA_0A04840].
- (6S)-5,6,7,8-tetrahydrofolate + N-formylmethionyl-tRNA(fMet) <=> 10-formyltetrahydrofolate(2-) + Met-tRNA(Met) in the intracellular. 10-Formyltetrahydrofolate:L-methionyl-tRNA N-formyltransferase (EC 2.1.2.9), encoded by FMT1 [TPHA_0F00590].
- ATP + formate + (6S)-5,6,7,8-tetrahydrofolate <=> 10-formyltetrahydrofolate(2-) + ADP + phosphate in the intracellular. Formate:tetrahydrofolate ligase (ADP-forming) (EC 3.5.4.9, 6.3.4.3), encoded by MIS1 [TPHA_0A03820] or ADE3 [TPHA_0A04840] or TPHA0G02300 [TPHA_0G02300] or ADE17 [TPHA_0G02760] or ADE8 [TPHA_0J02960].
- H(+) + ATP + 5-Formyltetrahydrofolate <=> H(+) + (6R)-5,10-methenyltetrahydrofolate + ADP + phosphate in the intracellular. 5-Formyltetrahydrofolate cyclo-ligase (ADP-forming) (EC 6.3.3.2), encoded by FAU1 [TPHA_0C00140].
- H2O + (6R)-5,10-methenyltetrahydrofolate <=> H(+) + 5-Formyltetrahydrofolate in the intracellular. S-Aminomethyldihydrolipoylprotein:(6S)-tetrahydrofolate aminomethyltransferase (ammonia-forming) (EC 2.1.2.10), encoded by GCV1 [TPHA_0M00880].
- 2 H(+) + 2 NADPH + folate <=> 2 NADP(+) + (6S)-5,6,7,8-tetrahydrofolate in the intracellular. 5,6,7,8-tetrahydrofolate:NADP+ oxidoreductase (EC 1.5.1.3), encoded by DFR1 [TPHA_0G01680].
- 2 H(+) + 2 NADH(2-) + folate <=> (6S)-5,6,7,8-tetrahydrofolate + 2 NAD(+) in the intracellular. 5,6,7,8-tetrahydrofolate:NAD+ oxidoreductase (EC 1.5.1.3), encoded by DFR1 [TPHA_0G01680].
- D-alanine zwitterion + (6R)-5,10-methylenetetrahydrofolate + H2O <=> 2-methylserine zwitterion + (6S)-5,6,7,8-tetrahydrofolate in the intracellular. 5,10-Methylenetetrahydrofolate:D-alanine 2-hydroxymethyltransferase (EC 2.1.2.7), encoded by TPHA0D00410 [TPHA_0D00410] or GCV1 [TPHA_0M00880] or SHM1 [TPHA_0O01370] or SHM2 [TPHA_0P00240].